Sulfur metabolism in Hoeflea olei JC234
Subsystem of EMBL GEMs Hoeflea olei JC234, a genome-scale metabolic model of Hoeflea olei JC234. It holds 4 reactions and 2 genes.
The model file names no subsystems; reactions are grouped by the subsystem or pathway that their identifiers have in BiGG, VMH, KEGG or MetaCyc, so a group may be only a fragment of its pathway.

1. Adenosine 5'-phosphosulfate reductase;, EC 1.8.4.10
   Adenosine 5'-phosphosulfate + Reduced thioredoxin -> AMP + 2 H+ + Sulfite + Oxidized thioredoxin  (cytosol)
   Genes: WP_066176388.1

2. FMNH2 dependent monooxygenase
   Reduced FMN + O2 + Taurine -> Aminoacetaldehyde + FMN + H+ + H2O + Sulfite  (cytosol)

3. Aminoacetaldehyde oxidation
   Aminoacetaldehyde + H2O + NAD+ -> Glycine + 2 H+ + NADH  (cytosol)
   Genes: WP_066173791.1

4. Metanesulfonate reductase  NADPH2, EC 1.8.2.2
   3 H2O + 3 NADP+ + Methanethiol <-> 4 H+ + Methanesulfonate + 3 NADPH  (cytosol)

Genes: WP_066173791.1, WP_066176388.1